Pathway: Novobiocin biosynthesis - Burkholderia pseudomallei K96243
KEGG pathway bps00401
Organism: Burkholderia pseudomallei K96243 (Prokaryotes > Bacteria > Betaproteobacteria > Burkholderia)
Derived from the reference map by orthology, which does not show that the pathway is active here.
Class: Metabolism > Biosynthesis of other secondary metabolites

Reactions:
- L-Tyrosine <=> 3-(4-Hydroxyphenyl)pyruvate. L-Tyrosine + 2-Oxoglutarate <=> 3-(4-Hydroxyphenyl)pyruvate + L-Glutamate (R00734, EC 2.6.1.57, 2.6.1.9). Catalysed by histidinol-phosphate aminotransferase: hisC (BPSL3138), BPSL0518, BPSL1724; aromatic-amino-acid transaminase: tyrB (BPSS0355), tyrB1 (BPSS0808), tyrB2 (BPSS2200).
